A KEGG organism pathway
Organism: Candidatus Gullanella endobia (Prokaryotes > Bacteria > Enterobacteria > Gullanella)
Genes are placed on KEGG's reference pathway by orthology. The organism may not use every step.

## Reaction sequence 1
(1) Chorismate <=> Anthranilate. Chorismate + Ammonia <=> Anthranilate + Pyruvate + H2O (R00985, EC 4.1.3.27). Catalysed by anthranilate synthase component I: trpE (FVIR_GE00154); anthranilate synthase component II: trpGD_2 (FVIR_GE00153). Alternatively: Chorismate + L-Glutamine <=> Anthranilate + Pyruvate + L-Glutamate (R00986, EC 4.1.3.27). Catalysed by anthranilate synthase component I: trpE; anthranilate synthase component II: trpGD_2.
(2) Anthranilate <=> N-(5-Phospho-D-ribosyl)anthranilate. N-(5-Phospho-D-ribosyl)anthranilate + Diphosphate <=> Anthranilate + 5-Phospho-alpha-D-ribose 1-diphosphate (R01073, EC 2.4.2.18). Catalysed by anthranilate phosphoribosyltransferase: trpGD_1 (FVIR_GE00152).
(3) N-(5-Phospho-D-ribosyl)anthranilate <=> 1-(2-Carboxyphenylamino)-1-deoxy-D-ribulose 5-phosphate (R03509, EC 5.3.1.24). Catalysed by indole-3-glycerol phosphate synthase / phosphoribosylanthranilate isomerase: trpC (FVIR_GE00151).
(4) 1-(2-Carboxyphenylamino)-1-deoxy-D-ribulose 5-phosphate <=> Indoleglycerol phosphate. 1-(2-Carboxyphenylamino)-1-deoxy-D-ribulose 5-phosphate <=> Indoleglycerol phosphate + CO2 + H2O (R03508, EC 4.1.1.48). Catalysed by indole-3-glycerol phosphate synthase / phosphoribosylanthranilate isomerase: trpC.
(5) Indoleglycerol phosphate <=> L-Tryptophan. L-Serine + Indoleglycerol phosphate <=> L-Tryptophan + D-Glyceraldehyde 3-phosphate + H2O (R02722, EC 4.2.1.20). Catalysed by tryptophan synthase alpha chain: trpA (FVIR_GE00149); tryptophan synthase beta chain: trpB (FVIR_GE00150).

## Further reactions
- L-Glutamate <=> L-Glutamyl-tRNA(Glu). tRNA(Glu) + L-Glutamate + ATP <=> L-Glutamyl-tRNA(Glu) + Diphosphate + AMP (R05578, EC 6.1.1.17). Catalysed by glutamyl-tRNA synthetase: gltX (FVIR_GE00196).
- Protoporphyrinogen IX <=> Protoporphyrin. Protoporphyrinogen IX + 3 Quinone <=> Protoporphyrin + 3 Hydroquinone (R09489, EC 1.3.5.3). Catalysed by menaquinone-dependent protoporphyrinogen oxidase: hemG (FVIR_GE00450).
- Protoporphyrin <=> Heme. Protoporphyrin + Fe2+ <=> Heme + 2 H+ (R00310, EC 4.98.1.1). Catalysed by protoporphyrin/coproporphyrin ferrochelatase: hemH (FVIR_GE00098).
- Glycine <=> L-Serine. 5,10-Methylenetetrahydrofolate + Glycine + H2O <=> Tetrahydrofolate + L-Serine (R00945, EC 2.1.2.1). Catalysed by glycine hydroxymethyltransferase: glyA (FVIR_GE00009).
- Glycine <=> Ammonia. Glycine + Tetrahydrofolate + NAD+ <=> 5,10-Methylenetetrahydrofolate + Ammonia + CO2 + NADH + H+ (R01221, EC 1.4.1.27). Catalysed by dihydrolipoyl dehydrogenase: lpdA (FVIR_GE00481).
- 5-Amino-6-(1-D-ribitylamino)uracil + L-3,4-Dihydroxybutan-2-one 4-phosphate <=> 6,7-Dimethyl-8-(D-ribityl)lumazine. 5-Amino-6-(1-D-ribitylamino)uracil + L-3,4-Dihydroxybutan-2-one 4-phosphate <=> 6,7-Dimethyl-8-(D-ribityl)lumazine + 2 H2O + Orthophosphate (R04457, EC 2.5.1.78). Catalysed by 6,7-dimethyl-8-ribityllumazine synthase: ribE (FVIR_GE00084).
- D-Glyceraldehyde 3-phosphate + Pyruvate <=> 1-Deoxy-D-xylulose 5-phosphate. Pyruvate + D-Glyceraldehyde 3-phosphate <=> 1-Deoxy-D-xylulose 5-phosphate + CO2 (R05636, EC 2.2.1.7). Catalysed by 1-deoxy-D-xylulose-5-phosphate synthase: dxs (FVIR_GE00087).
- Anthraniloyl-CoA <=> 2-Methylquinolin-4-ol. Anthraniloyl-CoA + 2 Malonyl-CoA <=> 2-Methylquinolin-4-ol + 3 CO2 + 3 CoA (R12049, EC 2.3.1.-). Catalysed by acyl carrier protein: acpP (FVIR_GE00466).
- Indoleglycerol phosphate <=> Indole. Indoleglycerol phosphate <=> Indole + D-Glyceraldehyde 3-phosphate (R02340, EC 4.2.1.20). Catalysed by tryptophan synthase alpha chain: trpA; tryptophan synthase beta chain: trpB.
- L-Methionine <=> S-Adenosyl-L-methionine. Orthophosphate + Diphosphate + S-Adenosyl-L-methionine <=> ATP + L-Methionine + H2O (R00177, EC 2.5.1.6). Catalysed by S-adenosylmethionine synthetase: metK (FVIR_GE00317).
- 4-Phospho-L-aspartate <=> L-Aspartate 4-semialdehyde. L-Aspartate 4-semialdehyde + Orthophosphate + NADP+ <=> 4-Phospho-L-aspartate + NADPH + H+ (R02291, EC 1.2.1.11). Catalysed by aspartate-semialdehyde dehydrogenase: asd (FVIR_GE00023).
- (2S,4S)-4-Hydroxy-2,3,4,5-tetrahydrodipicolinate <=> 2,3,4,5-Tetrahydrodipicolinate. 2,3,4,5-Tetrahydrodipicolinate + NAD+ + H2O <=> (2S,4S)-4-Hydroxy-2,3,4,5-tetrahydrodipicolinate + NADH + H+ (R04198, EC 1.17.1.8). Catalysed by 4-hydroxy-tetrahydrodipicolinate reductase: dapB (FVIR_GE00232).
- (2S,4S)-4-Hydroxy-2,3,4,5-tetrahydrodipicolinate <=> 2,3,4,5-Tetrahydrodipicolinate. 2,3,4,5-Tetrahydrodipicolinate + NADP+ + H2O <=> (2S,4S)-4-Hydroxy-2,3,4,5-tetrahydrodipicolinate + NADPH + H+ (R04199, EC 1.17.1.8). Catalysed by 4-hydroxy-tetrahydrodipicolinate reductase: dapB.
- 3-Dehydroquinate <=> 3-Dehydroshikimate. 3-Dehydroquinate <=> 3-Dehydroshikimate + H2O (R03084, EC 4.2.1.10). Catalysed by 3-dehydroquinate dehydratase II: aroQ (FVIR_GE00284).
- Shikimate <=> Shikimate 3-phosphate. ATP + Shikimate <=> ADP + Shikimate 3-phosphate (R02412, EC 2.7.1.71). Catalysed by shikimate kinase: aroK (FVIR_GE00028).
- L-Glutamine <=> Carbamoyl phosphate. 2 ATP + L-Glutamine + HCO3- + H2O <=> 2 ADP + Orthophosphate + L-Glutamate + Carbamoyl phosphate (R00575, EC 6.3.5.5). Catalysed by carbamoyl-phosphate synthase large subunit: carB (FVIR_GE00230); carbamoyl-phosphate synthase small subunit: carA (FVIR_GE00231).
- Carbamoyl phosphate <=> L-Citrulline. Carbamoyl phosphate + L-Ornithine <=> Orthophosphate + L-Citrulline (R01398, EC 2.1.3.3). Catalysed by ornithine carbamoyltransferase: argI (FVIR_GE00395).
- 3-Methyl-2-oxobutanoic acid <=> 2-Dehydropantoate. 5,10-Methylenetetrahydrofolate + 3-Methyl-2-oxobutanoic acid + H2O <=> Tetrahydrofolate + 2-Dehydropantoate (R01226, EC 2.1.2.11). Catalysed by 3-methyl-2-oxobutanoate hydroxymethyltransferase: panB (FVIR_GE00480).
- trans,trans-Farnesyl diphosphate <=> di-trans,poly-cis-Undecaprenyl diphosphate. trans,trans-Farnesyl diphosphate + 8 Isopentenyl diphosphate <=> di-trans,poly-cis-Undecaprenyl diphosphate + 8 Diphosphate (R06447, EC 2.5.1.31). Catalysed by undecaprenyl diphosphate synthase: ispU (FVIR_GE00063).
- Acyl-carrier protein + Malonyl-CoA <=> Malonyl-[acyl-carrier protein]. Malonyl-CoA + Acyl-carrier protein <=> CoA + Malonyl-[acyl-carrier protein] (R01626, EC 2.3.1.39). Catalysed by [acyl-carrier-protein] S-malonyltransferase: fabD (FVIR_GE00464).
- Acetyl-CoA <=> Malonyl-CoA. ATP + Acetyl-CoA + HCO3- <=> ADP + Orthophosphate + Malonyl-CoA (R00742, EC 6.4.1.2). Catalysed by acetyl-CoA carboxylase, biotin carboxylase subunit: accC (FVIR_GE00286); acetyl-CoA carboxylase carboxyl transferase subunit alpha: accA (FVIR_GE00072); acetyl-CoA carboxylase carboxyl transferase subunit beta: accD (FVIR_GE00188); acetyl-CoA carboxylase biotin carboxyl carrier protein: accB (FVIR_GE00285).
- Malonyl-CoA <=> Dodecanoyl-[acyl-carrier protein]. Malonyl-CoA + Acetyl-CoA <=> Dodecanoyl-[acyl-carrier protein] (R11671). Catalysed by 3-oxoacyl-[acyl-carrier protein] reductase: fabG (FVIR_GE00465); enoyl-[acyl-carrier protein] reductase I: fabI (FVIR_GE00158); [acyl-carrier-protein] S-malonyltransferase: fabD.
- Pyruvate <=> Phosphoenolpyruvate. ATP + Pyruvate <=> ADP + Phosphoenolpyruvate (R00200, EC 2.7.1.40). Catalysed by pyruvate kinase: pykF (FVIR_GE00126).
- Pyruvate <=> Acetyl-CoA. Pyruvate + CoA + NAD+ <=> Acetyl-CoA + CO2 + NADH + H+ (R00209, EC 1.2.1.104). Catalysed by pyruvate dehydrogenase E1 component: aceE (FVIR_GE00483); dihydrolipoyl dehydrogenase: lpdA; pyruvate dehydrogenase E2 component (dihydrolipoyllysine-residue acetyltransferase): aceF (FVIR_GE00482).
- Pyruvate <=> Acetyl-CoA. 2 Reduced ferredoxin + Acetyl-CoA + CO2 + 2 H+ <=> 2 Oxidized ferredoxin + Pyruvate + CoA (R01196, EC 1.2.7.1). Catalysed by pyruvate-ferredoxin/flavodoxin oxidoreductase: nifJ (FVIR_GE00159).
- Dimethylallyl diphosphate <=> tRNA containing 6-isopentenyladenosine. Dimethylallyl diphosphate + tRNA adenine <=> Diphosphate + tRNA containing 6-isopentenyladenosine (R01122, EC 2.5.1.75). Catalysed by tRNA dimethylallyltransferase: miaA (FVIR_GE00266).
- 2-Oxoglutarate <=> Succinyl-CoA. 2-Oxoglutarate + CoA + NAD+ <=> Succinyl-CoA + CO2 + NADH + H+ (R08549, EC 1.2.1.105). Catalysed by dihydrolipoyl dehydrogenase: lpdA.
- 3-Phospho-D-glycerate <=> 3-Phospho-D-glyceroyl phosphate. ATP + 3-Phospho-D-glycerate <=> ADP + 3-Phospho-D-glyceroyl phosphate (R01512, EC 2.7.2.3). Catalysed by phosphoglycerate kinase: pgk (FVIR_GE00316).
- O-Phospho-L-serine <=> 3-Phosphonooxypyruvate. O-Phospho-L-serine + 2-Oxoglutarate <=> 3-Phosphonooxypyruvate + L-Glutamate (R04173, EC 2.6.1.52). Catalysed by phosphoserine aminotransferase: serC (FVIR_GE00436).
- 2-Phospho-D-glycerate <=> Phosphoenolpyruvate. 2-Phospho-D-glycerate <=> Phosphoenolpyruvate + H2O (R00658, EC 4.2.1.11). Catalysed by enolase 1/2/3: eno (FVIR_GE00218).
- 2-Phospho-D-glycerate <=> 3-Phospho-D-glycerate (R01518, EC 5.4.2.11). Catalysed by 2,3-bisphosphoglycerate-dependent phosphoglycerate mutase: gpmA (FVIR_GE00428).
- Ammonia <=> L-Glutamine. L-Glutamine + H2O <=> L-Glutamate + Ammonia (R00256, EC 6.3.5.5). Catalysed by carbamoyl-phosphate synthase large subunit: carB; carbamoyl-phosphate synthase small subunit: carA.
- CDP-diacylglycerol <=> Phosphatidylserine. CDP-diacylglycerol + L-Serine <=> CMP + Phosphatidylserine (R01800, EC 2.7.8.8). Catalysed by CDP-diacylglycerol---serine O-phosphatidyltransferase: pssA (FVIR_GE00199).
- Phosphatidylserine <=> Phosphatidylethanolamine. Phosphatidylserine <=> Phosphatidylethanolamine + CO2 (R02055, EC 4.1.1.65). Catalysed by phosphatidylserine decarboxylase: psd (FVIR_GE00271).
- Phosphatidate <=> CDP-diacylglycerol. CTP + Phosphatidate <=> Diphosphate + CDP-diacylglycerol (R01799, EC 2.7.7.41). Catalysed by phosphatidate cytidylyltransferase: cdsA (FVIR_GE00064).
- Phosphatidate <=> 1-Acyl-sn-glycerol 3-phosphate. Phosphatidate + CoA <=> 1-Acyl-sn-glycerol 3-phosphate + Acyl-CoA (R02241, EC 2.3.1.51). Catalysed by 1-acyl-sn-glycerol-3-phosphate acyltransferase: plsC (FVIR_GE00426).
- sn-Glycerol 3-phosphate <=> 1-Acyl-sn-glycerol 3-phosphate. sn-Glycerol 3-phosphate + Acyl-CoA <=> 1-Acyl-sn-glycerol 3-phosphate + CoA (R00851, EC 2.3.1.15). Catalysed by glycerol-3-phosphate O-acyltransferase: plsB (FVIR_GE00446).
- D-Ribulose 5-phosphate <=> D-Xylulose 5-phosphate (R01529, EC 5.1.3.1). Catalysed by ribulose-phosphate 3-epimerase: rpe (FVIR_GE00029).
- D-Fructose 6-phosphate <=> D-Fructose 1,6-bisphosphate. ATP + D-Fructose 6-phosphate <=> ADP + D-Fructose 1,6-bisphosphate (R00756, EC 2.7.1.11). Catalysed by 6-phosphofructokinase 1: pfkA (FVIR_GE00379).
- D-Fructose 1,6-bisphosphate <=> Glycerone phosphate + D-Glyceraldehyde 3-phosphate (R01068, EC 4.1.2.13). Catalysed by fructose-bisphosphate aldolase, class II: fbaA (FVIR_GE00315).
- D-Glyceraldehyde 3-phosphate <=> Glycerone phosphate (R01015, EC 5.3.1.1). Catalysed by triosephosphate isomerase (TIM): tpiA (FVIR_GE00380).
- D-Glyceraldehyde 3-phosphate <=> 3-Phospho-D-glyceroyl phosphate. D-Glyceraldehyde 3-phosphate + Orthophosphate + NAD+ <=> 3-Phospho-D-glyceroyl phosphate + NADH + H+ (R01061, EC 1.2.1.12). Catalysed by glyceraldehyde 3-phosphate dehydrogenase (phosphorylating): gapA (FVIR_GE00144).
- D-Glyceraldehyde 3-phosphate + D-Fructose 6-phosphate <=> D-Erythrose 4-phosphate + D-Xylulose 5-phosphate. D-Fructose 6-phosphate + D-Glyceraldehyde 3-phosphate <=> D-Erythrose 4-phosphate + D-Xylulose 5-phosphate (R01067, EC 2.2.1.1). Catalysed by transketolase: tktA (FVIR_GE00391).
- D-Glyceraldehyde 3-phosphate + Sedoheptulose 7-phosphate <=> D-Xylulose 5-phosphate + D-Ribose 5-phosphate. Sedoheptulose 7-phosphate + D-Glyceraldehyde 3-phosphate <=> D-Ribose 5-phosphate + D-Xylulose 5-phosphate (R01641, EC 2.2.1.1). Catalysed by transketolase: tktA.
- D-Ribose 5-phosphate <=> 5-Phospho-alpha-D-ribose 1-diphosphate. ATP + D-Ribose 5-phosphate <=> AMP + 5-Phospho-alpha-D-ribose 1-diphosphate (R01049, EC 2.7.6.1). Catalysed by ribose-phosphate pyrophosphokinase: prs (FVIR_GE00108).
- D-Ribose 5-phosphate <=> D-Ribulose 5-phosphate (R01056, EC 5.3.1.6). Catalysed by ribose 5-phosphate isomerase A: rpiA (FVIR_GE00313).
- 2-Oxoadipate <=> Glutaryl-CoA. 2-Oxoadipate + CoA + NAD+ <=> Glutaryl-CoA + CO2 + NADH + H+ (R01933, EC 1.2.1.-). Catalysed by dihydrolipoyl dehydrogenase: lpdA.
- Indole <=> L-Tryptophan. L-Serine + Indole <=> L-Tryptophan + H2O (R00674, EC 4.2.1.20). Catalysed by tryptophan synthase alpha chain: trpA; tryptophan synthase beta chain: trpB.
- alpha-D-Glucose 6-phosphate <=> beta-D-Glucose 6-phosphate (R02739, EC 5.3.1.9). Catalysed by glucose-6-phosphate isomerase: pgi (FVIR_GE00445).
- beta-D-Glucose 6-phosphate <=> D-Glucono-1,5-lactone 6-phosphate. beta-D-Glucose 6-phosphate + NADP+ <=> D-Glucono-1,5-lactone 6-phosphate + NADPH + H+ (R02736, EC 1.1.1.363, 1.1.1.49). Catalysed by glucose-6-phosphate 1-dehydrogenase: zwf (FVIR_GE00161).
- D-Glucono-1,5-lactone 6-phosphate <=> 6-Phospho-D-gluconate. D-Glucono-1,5-lactone 6-phosphate + H2O <=> 6-Phospho-D-gluconate (R02035, EC 3.1.1.31). Catalysed by 6-phosphogluconolactonase: pgl (FVIR_GE00427).
- 6-Phospho-D-gluconate <=> D-Ribulose 5-phosphate. 6-Phospho-D-gluconate + NADP+ <=> D-Ribulose 5-phosphate + CO2 + NADPH + H+ (R01528, EC 1.1.1.44). Catalysed by 6-phosphogluconate dehydrogenase: gnd (FVIR_GE00179).
- 6-Phospho-D-gluconate <=> D-Ribulose 5-phosphate. 6-Phospho-D-gluconate + NAD+ <=> D-Ribulose 5-phosphate + CO2 + NADH + H+ (R10221, EC 1.1.1.343). Catalysed by 6-phosphogluconate dehydrogenase: gnd.
- beta-D-Glucose 6-phosphate <=> D-Glucono-1,5-lactone 6-phosphate. beta-D-Glucose 6-phosphate + NAD+ <=> D-Glucono-1,5-lactone 6-phosphate + NADH + H+ (R10907, EC 1.1.1.363). Catalysed by glucose-6-phosphate 1-dehydrogenase: zwf.
- alpha-D-Glucose 6-phosphate <=> beta-D-Fructose 6-phosphate (R02740, EC 5.3.1.9). Catalysed by glucose-6-phosphate isomerase: pgi.
- alpha-D-Glucose 6-phosphate <=> D-Fructose 6-phosphate (R13199, EC 5.3.1.9). Catalysed by glucose-6-phosphate isomerase: pgi.
- D-Glucose 6-phosphate <=> D-Fructose 6-phosphate (R00771, EC 5.3.1.9). Catalysed by glucose-6-phosphate isomerase: pgi.
- 1D-myo-Inositol 3-phosphate <=> myo-Inositol. 1D-myo-Inositol 3-phosphate + H2O <=> myo-Inositol + Orthophosphate (R01187, EC 3.1.3.25). Catalysed by myo-inositol-1(or 4)-monophosphatase: suhB (FVIR_GE00010).
- Succinate <=> Succinyl-CoA. ATP + Succinate + CoA <=> ADP + Orthophosphate + Succinyl-CoA (R00405, EC 6.2.1.5). Catalysed by succinyl-CoA synthetase alpha subunit: sucD (FVIR_GE00517); succinyl-CoA synthetase beta subunit: sucC (FVIR_GE00516).
- Fe-coproporphyrin III <=> Coproporphyrin III. Fe-coproporphyrin III + 2 H+ <=> Coproporphyrin III + Fe2+ (R11329, EC 4.99.1.9). Catalysed by protoporphyrin/coproporphyrin ferrochelatase: hemH.
- Aminofructose 6-phosphate <=> Iminoerythrose 4-phosphate. Aminofructose 6-phosphate + D-Ribose 5-phosphate <=> Iminoerythrose 4-phosphate + Sedoheptulose 7-phosphate (R06590, EC 2.2.1.1). Catalysed by transketolase: tktA.
- AMP <=> ADP. ATP + AMP <=> 2 ADP (R00127, EC 2.7.4.3). Catalysed by adenylate kinase: adk (FVIR_GE00097).
- Apo-[acyl-carrier protein] <=> Acyl-carrier protein. CoA + Apo-[acyl-carrier protein] <=> Adenosine 3',5'-bisphosphate + Acyl-carrier protein (R01625, EC 2.7.8.7). Catalysed by holo-[acyl-carrier protein] synthase: acpS (FVIR_GE00007).
- Enzyme N6-(dihydrolipoyl)lysine + NAD+ <=> Enzyme N6-(lipoyl)lysine + NADH + H+ (R07618, EC 1.8.1.4). Catalysed by dihydrolipoyl dehydrogenase: lpdA.

This pathway is Biosynthesis of secondary metabolites - Candidatus Gullanella endobia.
KEGG pathway ged01110
Class: Pathway map

## Modules complete in this genome
- Tryptophan biosynthesis, chorismate => tryptophan (M00023)
